One subsystem of tarmodelcandida_based on seq (hongzhonglu/AlphaGEM), a genome-scale metabolic model of an organism or community that the file does not name: 8 reactions.

- 1-phosphatidyl-1D-myo-inositol 3-phosphate (1-16:0, 2-16:1) [vm] <-> 1-phosphatidyl-1D-myo-inositol 3-phosphate (1-16:0, 2-16:1) [gm]. 1-phosphatidyl-1D-myo-inositol 3-phosphate (1-16:0, 2-16:1) transport, vacuolar membrane-Golgi membrane, no gene assigned.
- 1-phosphatidyl-1D-myo-inositol 3-phosphate (1-16:1, 2-16:1) [vm] <-> 1-phosphatidyl-1D-myo-inositol 3-phosphate (1-16:1, 2-16:1) [gm]. 1-phosphatidyl-1D-myo-inositol 3-phosphate (1-16:1, 2-16:1) transport, vacuolar membrane-Golgi membrane, no gene assigned.
- 1-phosphatidyl-1D-myo-inositol 3-phosphate (1-18:0, 2-16:1) [vm] <-> 1-phosphatidyl-1D-myo-inositol 3-phosphate (1-18:0, 2-16:1) [gm]. 1-phosphatidyl-1D-myo-inositol 3-phosphate (1-18:0, 2-16:1) transport, vacuolar membrane-Golgi membrane, no gene assigned.
- 1-phosphatidyl-1D-myo-inositol 3-phosphate (1-18:1, 2-16:1) [vm] <-> 1-phosphatidyl-1D-myo-inositol 3-phosphate (1-18:1, 2-16:1) [gm]. 1-phosphatidyl-1D-myo-inositol 3-phosphate (1-18:1, 2-16:1) transport, vacuolar membrane-Golgi membrane, no gene assigned.
- 1-phosphatidyl-1D-myo-inositol 3-phosphate (1-16:0, 2-18:1) [vm] <-> 1-phosphatidyl-1D-myo-inositol 3-phosphate (1-16:0, 2-18:1) [gm]. 1-phosphatidyl-1D-myo-inositol 3-phosphate (1-16:0, 2-18:1) transport, vacuolar membrane-Golgi membrane, no gene assigned.
- 1-phosphatidyl-1D-myo-inositol 3-phosphate (1-16:1, 2-18:1) [vm] <-> 1-phosphatidyl-1D-myo-inositol 3-phosphate (1-16:1, 2-18:1) [gm]. 1-phosphatidyl-1D-myo-inositol 3-phosphate (1-16:1, 2-18:1) transport, vacuolar membrane-Golgi membrane, no gene assigned.
- 1-phosphatidyl-1D-myo-inositol 3-phosphate (1-18:0, 2-18:1) [vm] <-> 1-phosphatidyl-1D-myo-inositol 3-phosphate (1-18:0, 2-18:1) [gm]. 1-phosphatidyl-1D-myo-inositol 3-phosphate (1-18:0, 2-18:1) transport, vacuolar membrane-Golgi membrane, no gene assigned.
- 1-phosphatidyl-1D-myo-inositol 3-phosphate (1-18:1, 2-18:1) [vm] <-> 1-phosphatidyl-1D-myo-inositol 3-phosphate (1-18:1, 2-18:1) [gm]. 1-phosphatidyl-1D-myo-inositol 3-phosphate (1-18:1, 2-18:1) transport, vacuolar membrane-Golgi membrane, no gene assigned.

Subsystem: Transport [vm, gm]